One subsystem of bin.1.orig (franciscozorrilla/metaGEM), a genome-scale metabolic model of an organism or community that the file does not name: 17 reactions and 1 gene.
The model file names no subsystems; reactions are grouped by the subsystem or pathway that their identifiers have in BiGG, VMH, KEGG or MetaCyc, so a group may be only a fragment of its pathway.

- D-Erythrose 4-phosphate + H2O + Phosphoenolpyruvate => 2-Dehydro-3-deoxy-D-arabino-heptonate 7-phosphate + Phosphate in the cytosol. 3-deoxy-D-arabino-heptulosonate 7-phosphate synthetase (EC 2.5.1.54), encoded by NODE_23_length_37347_cov_7_529738.
- 2-Dehydro-3-deoxy-D-arabino-heptonate 7-phosphate => 3-Dehydroquinate + Phosphate in the cytosol. 3-dehydroquinate synthase (EC 4.2.3.4), no gene assigned.
- NAD+ + Quinate <=> 3-Dehydroquinate + 2 H+ + NADH in the cytosol. Quinate dehydrogenase (EC 1.1.1.282), no gene assigned.
- 3-Dehydroquinate => 3-Dehydroshikimate + H2O in the cytosol. 3-dehydroquinate dehydratase, irreversible (EC 4.2.1.10), no gene assigned.
- 3-Dehydroshikimate + H+ + NADPH <=> NADP+ + Shikimate in the cytosol. Shikimate dehydrogenase (EC 1.1.1.282), no gene assigned.
- ATP + Shikimate => ADP + H+ + Shikimate 5-phosphate in the cytosol. Shikimate kinase (EC 2.7.1.71), no gene assigned.
- Phosphoenolpyruvate + Shikimate 5-phosphate <=> 5-O-(1-Carboxyvinyl)-3-phosphoshikimate + Phosphate in the cytosol. 3-phosphoshikimate 1-carboxyvinyltransferase (EC 2.5.1.19), no gene assigned.
- 5-O-(1-Carboxyvinyl)-3-phosphoshikimate => Chorismate + Phosphate in the cytosol. Chorismate synthase (EC 4.2.3.5), no gene assigned.
- 2-Oxoglutarate + L-Phenylalanine <=> L-Glutamate + Phenylpyruvate in the cytosol. Phenylalanine transaminase (EC 2.6.1.9), no gene assigned.
- 2-Oxoglutarate + L-Tyrosine <=> 3-(4-Hydroxyphenyl)pyruvate + L-Glutamate in the cytosol. Tyrosine transaminase (EC 2.6.1.1, 2.6.1.5, 2.6.1.57), no gene assigned.
- 3-(4-Hydroxyphenyl)pyruvate + CoA + Ferredoxin (oxidized form 4:2) <=> CO2 + H+ + 4 Hydroxyphenylacetyl CoA C29H42N7O18P3S + Ferredoxin (reduced form 4:2) in the cytosol. Indolepyruvate ferredoxin oxidoreductase (hydroxyphenylpyvurate), no gene assigned.
- CoA + Phenylpyruvate + Ferredoxin (oxidized form 4:2) <=> CO2 + H+ + Phenylacetyl-CoA + Ferredoxin (reduced form 4:2) in the cytosol. Indolepyruvate ferredoxin oxidoreductase (phenylpyvurate), no gene assigned.
- Anthranilate + 5-Phospho-alpha-D-ribose 1-diphosphate => Diphosphate + N-(5-Phospho-D-ribosyl)anthranilate in the cytosol. Anthranilate phosphoribosyltransferase (EC 2.4.2.18), no gene assigned.
- N-(5-Phospho-D-ribosyl)anthranilate => 1-(2-Carboxyphenylamino)-1-deoxy-D-ribulose 5-phosphate in the cytosol. Phosphoribosylanthranilate isomerase (irreversible) (EC 5.3.1.24), no gene assigned.
- 1-(2-Carboxyphenylamino)-1-deoxy-D-ribulose 5-phosphate + H+ => C'-(3-Indolyl)-glycerol 3-phosphate + CO2 + H2O in the cytosol. Indole-3-glycerol-phosphate synthase (EC 4.1.1.48), no gene assigned.
- C'-(3-Indolyl)-glycerol 3-phosphate + L-Serine => Glyceraldehyde 3-phosphate + H2O + L-Tryptophan in the cytosol. Tryptophan synthase (indoleglycerol phosphate) (EC 4.2.1.20), no gene assigned.
- H2O + L-Tryptophan <=> Indole + Ammonium + Pyruvate in the cytosol. Tryptophanase (L-tryptophan) (EC 4.1.99.1), no gene assigned.

Subsystem: Tyrosine, Tryptophan, and Phenylalanine Metabolism